One subsystem of Path2Models BMID000000142828, a genome-scale metabolic model of Propionibacterium acnes 266: 2 reactions and 1 gene.
The model assigns no subsystems; reactions are grouped by the KEGG pathway of their KEGG reaction, so a group may be only a fragment of its pathway. Arrows are two-way because the pipeline did not curate directions.

1. 2-phenylacetamide amidohydrolase, EC 3.5.1.4
   H(+) + H2O + 2-phenylacetamide <=> H(+) + NH4(+) + phenylacetate  (intracellular)
   Genes: PAZ_c21420
   KEGG R02540

2. R05551, EC 3.5.1.4, 3.5.1.49
   H2O + acrylamide <=> acrylate + NH4(+)  (intracellular)
   Genes: PAZ_c21420
   KEGG R05551

Subsystem: Styrene degradation